One subsystem of AGORA2 Escherichia coli DEC2B, a genome-scale metabolic model of Escherichia coli DEC2B, version 2.01: 1140 reactions (part 3 of 6).

reaction | equation | compartment | EC | gene rule | PMID
cerivastatin-M1-glucuronide diffusion extracellular to periplasm | cerivastatin-M1-glucuronide [extracellular space] ⇌ cerivastatin-M1-glucuronide [periplasm] | several | - | - | -
Glucuronate transport in via proton symport cerivastatin-M1-glucuronide, periplasmatic | cerivastatin-M1-glucuronide [periplasm] + H+ [periplasm] → cerivastatin-M1-glucuronide [cytosol] + H+ [cytosol] | several | - | - | -
cerivastatin-M23-glucuronide diffusion extracellular to periplasm | cerivastatin-M23-glucuronide [extracellular space] ⇌ cerivastatin-M23-glucuronide [periplasm] | several | - | - | -
Glucuronate transport in via proton symport cerivastatin-M23-glucuronide, periplasmatic | cerivastatin-M23-glucuronide [periplasm] + H+ [periplasm] → cerivastatin-M23-glucuronide [cytosol] + H+ [cytosol] | several | - | - | -
Cytidine diffusion extracellular to periplasm | Cytidine [extracellular space] ⇌ Cytidine [periplasm] | several | - | - | -
cytidine transport in via proton symport, periplasmatic | Cytidine [periplasm] + H+ [periplasm] → Cytidine [cytosol] + H+ [cytosol] | several | - | - | -
Cytidine Transport in via Sodium Symport, periplasmatic | Cytidine [periplasm] + Sodium [periplasm] → Cytidine [cytosol] + Sodium [cytosol] | several | - | - | -
Deaminated Amiodarone Glucuronide (M14) diffusion extracellular to periplasm | Deaminated Amiodarone Glucuronide (M14) [extracellular space] ⇌ Deaminated Amiodarone Glucuronide (M14) [periplasm] | several | - | - | -
Glucuronate transport in via proton symport Deaminated Amiodarone Glucuronide (M14), periplasmatic | Deaminated Amiodarone Glucuronide (M14) [periplasm] + H+ [periplasm] → Deaminated Amiodarone Glucuronide (M14) [cytosol] + H+ [cytosol] | several | - | - | -
beta-glucuronidase reaction product export Deaminated Amiodarone (M5), periplasmatic | Deaminated Amiodarone (M5) [cytosol] → Deaminated Amiodarone (M5) [periplasm] | several | - | - | -
Deaminated Amiodarone (M5) diffusion extracellular to periplasm | Deaminated Amiodarone (M5) [extracellular space] ⇌ Deaminated Amiodarone (M5) [periplasm] | several | - | - | -
2-deoxyadenosine diffusion extracellular to periplasm | 2-deoxyadenosine [extracellular space] ⇌ 2-deoxyadenosine [periplasm] | several | - | - | -
deoxyadenosine transport in via proton symport reversible, periplasmatic | 2-deoxyadenosine [periplasm] + H+ [periplasm] ⇌ 2-deoxyadenosine [cytosol] + H+ [cytosol] | several | - | - | -
Diclofenac Acyl Glucuronide diffusion extracellular to periplasm | Diclofenac Acyl Glucuronide [extracellular space] ⇌ Diclofenac Acyl Glucuronide [periplasm] | several | - | - | -
Glucuronate transport in via proton symport Diclofenac Acyl Glucuronide, periplasmatic | Diclofenac Acyl Glucuronide [periplasm] + H+ [periplasm] → Diclofenac Acyl Glucuronide [cytosol] + H+ [cytosol] | several | - | - | -
beta-glucuronidase reaction product export Diclofenac, periplasmatic | Diclofenac [cytosol] → Diclofenac [periplasm] | several | - | - | -
Diclofenac diffusion extracellular to periplasm | Diclofenac [extracellular space] ⇌ Diclofenac [periplasm] | several | - | - | -
deoxycholic acid diffusion extracellular to periplasm | deoxycholic acid [extracellular space] ⇌ deoxycholic acid [periplasm] | several | - | - | -
Deoxycytidine diffusion extracellular to periplasm | Deoxycytidine [extracellular space] ⇌ Deoxycytidine [periplasm] | several | - | - | -
deoxycytidine transport in via proton symport reversible, periplasmatic | Deoxycytidine [periplasm] + H+ [periplasm] ⇌ Deoxycytidine [cytosol] + H+ [cytosol] | several | - | - | -
Di-N-Desethylamiodarone Glucuronide Conjugate (DDEA_Glc)  diffusion extracellular to periplasm | Di-N-Desethylamiodarone Glucuronide Conjugate (DDEA_Glc) [extracellular space] ⇌ Di-N-Desethylamiodarone Glucuronide Conjugate (DDEA_Glc) [periplasm] | several | - | - | -
Glucuronate transport in via proton symport Di-N-Desethylamiodarone Glucuronide Conjugate (DDEA_Glc), periplasmatic | Di-N-Desethylamiodarone Glucuronide Conjugate (DDEA_Glc) [periplasm] + H+ [periplasm] → Di-N-Desethylamiodarone Glucuronide Conjugate (DDEA_Glc) [cytosol] + H+ [cytosol] | several | - | - | -
beta-glucuronidase reaction product export Di-N-Desethylamiodarone (DDEA), periplasmatic | Di-N-Desethylamiodarone (DDEA) [cytosol] → Di-N-Desethylamiodarone (DDEA) [periplasm] | several | - | - | -
Di-N-Desethylamiodarone (DDEA)  diffusion extracellular to periplasm | Di-N-Desethylamiodarone (DDEA) [extracellular space] ⇌ Di-N-Desethylamiodarone (DDEA) [periplasm] | several | - | - | -
Desmethylastemozole Glucuronide diffusion extracellular to periplasm | Desmethylastemozole Glucuronide [extracellular space] ⇌ Desmethylastemozole Glucuronide [periplasm] | several | - | - | -
Glucuronate transport in via proton symport Desmethylastemozole Glucuronide, periplasmatic | Desmethylastemozole Glucuronide [periplasm] + H+ [periplasm] → Desmethylastemozole Glucuronide [cytosol] + H+ [cytosol] | several | - | - | -
beta-glucuronidase reaction product export Desmethylastemizole, periplasmatic | Desmethylastemizole [cytosol] → Desmethylastemizole [periplasm] | several | - | - | -
Desmethylastemizole diffusion extracellular to periplasm | Desmethylastemizole [extracellular space] ⇌ Desmethylastemizole [periplasm] | several | - | - | -
Gemcitabine diffusion extracellular to periplasm | Gemcitabine [extracellular space] ⇌ Gemcitabine [periplasm] | several | - | - | -
Cytidine Deaminase (Gemcitabine), periplasmatic | Gemcitabine + H2O + H+ → 2,2-Difluorodeoxyuridine + Ammonium | periplasm | - | - | -
2,2-Difluorodeoxyuridine diffusion extracellular to periplasm | 2,2-Difluorodeoxyuridine [extracellular space] ⇌ 2,2-Difluorodeoxyuridine [periplasm] | several | - | - | -
glycochenodeoxycholate diffusion extracellular to periplasm | glycochenodeoxycholate [extracellular space] ⇌ glycochenodeoxycholate [periplasm] | several | - | - | -
Deoxyguanosine diffusion extracellular to periplasm | Deoxyguanosine [extracellular space] ⇌ Deoxyguanosine [periplasm] | several | - | - | -
deoxyguanosine transport in via proton symport, periplasmatic | Deoxyguanosine [periplasm] + H+ [periplasm] → Deoxyguanosine [cytosol] + H+ [cytosol] | several | - | - | -
5,6-Dihydro-5-fluorouracil diffusion extracellular to periplasm | 5,6-Dihydro-5-fluorouracil [extracellular space] ⇌ 5,6-Dihydro-5-fluorouracil [periplasm] | several | - | - | -
5,6-Dihydro 5-Fluoro Uracil Transport via Faciliated Diffusion, periplasmatic | 5,6-Dihydro-5-fluorouracil [periplasm] ⇌ 5,6-Dihydro-5-fluorouracil [cytosol] | several | - | - | -
Digoxin 16-Glucuronide diffusion extracellular to periplasm | Digoxin 16-Glucuronide [extracellular space] ⇌ Digoxin 16-Glucuronide [periplasm] | several | - | - | -
Glucuronate transport in via proton symport Digoxin 16-Glucuronide, periplasmatic | Digoxin 16-Glucuronide [periplasm] + H+ [periplasm] → Digoxin 16-Glucuronide [cytosol] + H+ [cytosol] | several | - | - | -
beta-glucuronidase reaction product export Digoxin, periplasmatic | Digoxin [cytosol] → Digoxin [periplasm] | several | - | - | -
Digoxin diffusion extracellular to periplasm | Digoxin [extracellular space] ⇌ Digoxin [periplasm] | several | - | - | -
Deoxyinosine diffusion extracellular to periplasm | Deoxyinosine [extracellular space] ⇌ Deoxyinosine [periplasm] | several | - | - | -
deoxyinosine transport in via proton symport, periplasmatic | Deoxyinosine [periplasm] + H+ [periplasm] → Deoxyinosine [cytosol] + H+ [cytosol] | several | - | - | -
Deleobuvir Glucuronide diffusion extracellular to periplasm | Deleobuvir Glucuronide [extracellular space] ⇌ Deleobuvir Glucuronide [periplasm] | several | - | - | -
Glucuronate transport in via proton symport Deleobuvir Glucuronide, periplasmatic | Deleobuvir Glucuronide [periplasm] + H+ [periplasm] → Deleobuvir Glucuronide [cytosol] + H+ [cytosol] | several | - | - | -
beta-glucuronidase reaction product export Deleobuvir, periplasmatic | Deleobuvir [cytosol] → Deleobuvir [periplasm] | several | - | - | -
Deleobuvir diffusion extracellular to periplasm | Deleobuvir [extracellular space] ⇌ Deleobuvir [periplasm] | several | - | - | -
Dimethylamine diffusion extracellular to periplasm | Dimethylamine [extracellular space] ⇌ Dimethylamine [periplasm] | several | - | - | -
Dimethylamine transport via proton symport, reversible, periplasmatic | Dimethylamine [periplasm] + H+ [periplasm] ⇌ Dimethylamine [cytosol] + H+ [cytosol] | several | - | - | -
Dimethyl sulfoxide diffusion extracellular to periplasm | Dimethyl sulfoxide [extracellular space] ⇌ Dimethyl sulfoxide [periplasm] | several | - | - | -
Dimethyl sulfide diffusion extracellular to periplasm | Dimethyl sulfide [extracellular space] ⇌ Dimethyl sulfide [periplasm] | several | - | - | -
beta-glucuronidase reaction product export 5-O-Desmethyl Donepezil, periplasmatic | 5-O-Desmethyl Donepezil [cytosol] → 5-O-Desmethyl Donepezil [periplasm] | several | - | - | -
5-O-Desmethyl Donepezil diffusion extracellular to periplasm | 5-O-Desmethyl Donepezil [extracellular space] ⇌ 5-O-Desmethyl Donepezil [periplasm] | several | - | - | -
beta-glucuronidase reaction product export 6-O-Desmethyldonepezil, periplasmatic | 6-O-Desmethyldonepezil [cytosol] → 6-O-Desmethyldonepezil [periplasm] | several | - | - | -
6-O-Desmethyldonepezil diffusion extracellular to periplasm | 6-O-Desmethyldonepezil [extracellular space] ⇌ 6-O-Desmethyldonepezil [periplasm] | several | - | - | -
Donepezil Metabolite M11 diffusion extracellular to periplasm | Donepezil Metabolite M11 [extracellular space] ⇌ Donepezil Metabolite M11 [periplasm] | several | - | - | -
Glucuronate transport in via proton symport Donepezil Metabolite M11, periplasmatic | Donepezil Metabolite M11 [periplasm] + H+ [periplasm] → Donepezil Metabolite M11 [cytosol] + H+ [cytosol] | several | - | - | -
Donepezil Metabolite M12 diffusion extracellular to periplasm | Donepezil Metabolite M12 [extracellular space] ⇌ Donepezil Metabolite M12 [periplasm] | several | - | - | -
Glucuronate transport in via proton symport Donepezil Metabolite M12, periplasmatic | Donepezil Metabolite M12 [periplasm] + H+ [periplasm] → Donepezil Metabolite M12 [cytosol] + H+ [cytosol] | several | - | - | -
Donepezil Metabolite M13 diffusion extracellular to periplasm | Donepezil Metabolite M13 [extracellular space] ⇌ Donepezil Metabolite M13 [periplasm] | several | - | - | -
Glucuronate transport in via proton symport Donepezil Metabolite M13, periplasmatic | Donepezil Metabolite M13 [periplasm] + H+ [periplasm] → Donepezil Metabolite M13 [cytosol] + H+ [cytosol] | several | - | - | -
Donepezil Metabolite M14 diffusion extracellular to periplasm | Donepezil Metabolite M14 [extracellular space] ⇌ Donepezil Metabolite M14 [periplasm] | several | - | - | -
Glucuronate transport in via proton symport Donepezil Metabolite M14, periplasmatic | Donepezil Metabolite M14 [periplasm] + H+ [periplasm] → Donepezil Metabolite M14 [cytosol] + H+ [cytosol] | several | - | - | -
beta-glucuronidase reaction product export Donepezil Metabolite M9, periplasmatic | Donepezil Metabolite M9 [cytosol] → Donepezil Metabolite M9 [periplasm] | several | - | - | -
Donepezil Metabolite M9 diffusion extracellular to periplasm | Donepezil Metabolite M9 [extracellular space] ⇌ Donepezil Metabolite M9 [periplasm] | several | - | - | -
Etravarine Dihydroxylated Glucuronide diffusion extracellular to periplasm | Etravarine Dihydroxylated Glucuronide [extracellular space] ⇌ Etravarine Dihydroxylated Glucuronide [periplasm] | several | - | - | -
Glucuronate transport in via proton symport Etravarine Dihydroxylated Glucuronide, periplasmatic | Etravarine Dihydroxylated Glucuronide [periplasm] + H+ [periplasm] → Etravarine Dihydroxylated Glucuronide [cytosol] + H+ [cytosol] | several | - | - | -
beta-glucuronidase reaction product export Etravarine Dihydroxylated (M4  M5  M6), periplasmatic | Etravarine Dihydroxylated (M4, M5, M6) [cytosol] → Etravarine Dihydroxylated (M4, M5, M6) [periplasm] | several | - | - | -
Etravarine Dihydroxylated (M4, M5, M6) diffusion extracellular to periplasm | Etravarine Dihydroxylated (M4, M5, M6) [extracellular space] ⇌ Etravarine Dihydroxylated (M4, M5, M6) [periplasm] | several | - | - | -
Dihydroxyvoriconazole Glucuronide diffusion extracellular to periplasm | Dihydroxyvoriconazole Glucuronide [extracellular space] ⇌ Dihydroxyvoriconazole Glucuronide [periplasm] | several | - | - | -
Glucuronate transport in via proton symport Dihydroxyvoriconazole Glucuronide, periplasmatic | Dihydroxyvoriconazole Glucuronide [periplasm] + H+ [periplasm] → Dihydroxyvoriconazole Glucuronide [cytosol] + H+ [cytosol] | several | - | - | -
beta-glucuronidase reaction product export Dihydroxyvoriconazole, periplasmatic | Dihydroxyvoriconazole [cytosol] → Dihydroxyvoriconazole [periplasm] | several | - | - | -
Dihydroxyvoriconazole diffusion extracellular to periplasm | Dihydroxyvoriconazole [extracellular space] ⇌ Dihydroxyvoriconazole [periplasm] | several | - | - | -
2-deoxy-D-ribose diffusion extracellular to periplasm | 2-deoxy-D-ribose [extracellular space] ⇌ 2-deoxy-D-ribose [periplasm] | several | - | - | -
Deoxyribose transport via ABC system, periplasmatic | ATP [cytosol] + 2-deoxy-D-ribose [periplasm] + H2O [cytosol] → ADP [cytosol] + 2-deoxy-D-ribose [cytosol] + H+ [cytosol] + phosphate [cytosol] | several | - | - | -
Deoxyuridine diffusion extracellular to periplasm | Deoxyuridine [extracellular space] ⇌ Deoxyuridine [periplasm] | several | - | - | -
deoxyuridine transport in via proton symport, periplasmatic | Deoxyuridine [periplasm] + H+ [periplasm] → Deoxyuridine [cytosol] + H+ [cytosol] | several | - | - | -
Dextrorphan O-Glucuronide diffusion extracellular to periplasm | Dextrorphan O-Glucuronide [extracellular space] ⇌ Dextrorphan O-Glucuronide [periplasm] | several | - | - | -
Glucuronate transport in via proton symport Dextrorphan O-Glucuronide, periplasmatic | Dextrorphan O-Glucuronide [periplasm] + H+ [periplasm] → Dextrorphan O-Glucuronide [cytosol] + H+ [cytosol] | several | - | - | -
beta-glucuronidase reaction product export Dextrorphan, periplasmatic | Dextrorphan [cytosol] → Dextrorphan [periplasm] | several | - | - | -
Dextrorphan diffusion extracellular to periplasm | Dextrorphan [extracellular space] ⇌ Dextrorphan [periplasm] | several | - | - | -
Efavirenz Glucuronide diffusion extracellular to periplasm | Efavirenz Glucuronide [extracellular space] ⇌ Efavirenz Glucuronide [periplasm] | several | - | - | -
Glucuronate transport in via proton symport Efavirenz Glucuronide, periplasmatic | Efavirenz Glucuronide [periplasm] + H+ [periplasm] → Efavirenz Glucuronide [cytosol] + H+ [cytosol] | several | - | - | -
beta-glucuronidase reaction product export Efavirenz, periplasmatic | Efavirenz [cytosol] → Efavirenz [periplasm] | several | - | - | -
Efavirenz diffusion extracellular to periplasm | Efavirenz [extracellular space] ⇌ Efavirenz [periplasm] | several | - | - | -
Eltrombopag Glucuronide (M2) diffusion extracellular to periplasm | Eltrombopag Glucuronide (M2) [extracellular space] ⇌ Eltrombopag Glucuronide (M2) [periplasm] | several | - | - | -
Glucuronate transport in via proton symport Eltrombopag Glucuronide (M2), periplasmatic | Eltrombopag Glucuronide (M2) [periplasm] + H+ [periplasm] → Eltrombopag Glucuronide (M2) [cytosol] + H+ [cytosol] | several | - | - | -
Eltrombopag M3 (Glucuronide Conjugate) diffusion extracellular to periplasm | Eltrombopag M3 (Glucuronide Conjugate) [extracellular space] ⇌ Eltrombopag M3 (Glucuronide Conjugate) [periplasm] | several | - | - | -
Glucuronate transport in via proton symport Eltrombopag M3 (Glucuronide Conjugate), periplasmatic | Eltrombopag M3 (Glucuronide Conjugate) [periplasm] + H+ [periplasm] → Eltrombopag M3 (Glucuronide Conjugate) [cytosol] + H+ [cytosol] | several | - | - | -
Eltrombopag M4 (Glucuronide Conjugate) diffusion extracellular to periplasm | Eltrombopag M4 (Glucuronide Conjugate) [extracellular space] ⇌ Eltrombopag M4 (Glucuronide Conjugate) [periplasm] | several | - | - | -
Glucuronate transport in via proton symport Eltrombopag M4 (Glucuronide Conjugate), periplasmatic | Eltrombopag M4 (Glucuronide Conjugate) [periplasm] + H+ [periplasm] → Eltrombopag M4 (Glucuronide Conjugate) [cytosol] + H+ [cytosol] | several | - | - | -
beta-glucuronidase reaction product export Eltrombopag, periplasmatic | Eltrombopag [cytosol] → Eltrombopag [periplasm] | several | - | - | -
Eltrombopag diffusion extracellular to periplasm | Eltrombopag [extracellular space] ⇌ Eltrombopag [periplasm] | several | - | - | -
17beta-estradiol 3-glucosiduronic acid diffusion extracellular to periplasm | 17beta-estradiol 3-glucosiduronic acid [extracellular space] ⇌ 17beta-estradiol 3-glucosiduronic acid [periplasm] | several | - | - | -
Glucuronate transport in via proton symport estradiol-17-glucuronide, periplasmatic | 17beta-estradiol 3-glucosiduronic acid [periplasm] + H+ [periplasm] → 17beta-estradiol 3-glucosiduronic acid [cytosol] + H+ [cytosol] | several | - | - | -
beta-glucuronidase reaction product export estradiol, periplasmatic | Estradiol c [cytosol] → Estradiol c [periplasm] | several | - | - | -
estradiol diffusion extracellular to periplasm | Estradiol c [extracellular space] ⇌ Estradiol c [periplasm] | several | - | - | -
16-Glucuronide-estriol diffusion extracellular to periplasm | 16-Glucuronide-estriol [extracellular space] ⇌ 16-Glucuronide-estriol [periplasm] | several | - | - | -
Glucuronate transport in via proton symport estriol-16-glucuronide, periplasmatic | 16-Glucuronide-estriol [periplasm] + H+ [periplasm] → 16-Glucuronide-estriol [cytosol] + H+ [cytosol] | several | - | - | -
beta-glucuronidase reaction product export estriol, periplasmatic | Estriol c [cytosol] → Estriol c [periplasm] | several | - | - | -
estriol diffusion extracellular to periplasm | Estriol c [extracellular space] ⇌ Estriol c [periplasm] | several | - | - | -
estrone 3-glucosiduronic acid diffusion extracellular to periplasm | estrone 3-glucosiduronic acid [extracellular space] ⇌ estrone 3-glucosiduronic acid [periplasm] | several | - | - | -
Glucuronate transport in via proton symport Estrone-3-glucuronide, periplasmatic | estrone 3-glucosiduronic acid [periplasm] + H+ [periplasm] → estrone 3-glucosiduronic acid [cytosol] + H+ [cytosol] | several | - | - | -
estrone diffusion extracellular to periplasm | Estrone cytosol [extracellular space] ⇌ Estrone cytosol [periplasm] | several | - | - | -
beta-glucuronidase reaction product export estrone, periplasmatic | Estrone cytosol [cytosol] → Estrone cytosol [periplasm] | several | - | - | -
etha[c] diffusion extracellular to periplasm | Ethanolamine [extracellular space] ⇌ Ethanolamine [periplasm] | several | - | - | -
Ethanolamine transport in via proton symport, periplasmatic | Ethanolamine [periplasm] + H+ [periplasm] → Ethanolamine [cytosol] + H+ [cytosol] | several | - | - | -
ethanesulfonate diffusion extracellular to periplasm | ethanesulfonate [extracellular space] ⇌ ethanesulfonate [periplasm] | several | - | - | -
ethanesulfonate transport via ABC system, periplasmatic | ATP [cytosol] + ethanesulfonate [periplasm] + H2O [cytosol] → ADP [cytosol] + ethanesulfonate [cytosol] + H+ [cytosol] + phosphate [cytosol] | several | - | - | -
ethanol diffusion extracellular to periplasm | Ethanol [extracellular space] ⇌ Ethanol [periplasm] | several | - | - | -
ethanol reversible transport via proton symport, periplasmatic | Ethanol [periplasm] + H+ [periplasm] ⇌ Ethanol [cytosol] + H+ [cytosol] | several | - | - | -
Ezetimibe Glucuronide diffusion extracellular to periplasm | Ezetimibe Glucuronide [extracellular space] ⇌ Ezetimibe Glucuronide [periplasm] | several | - | - | -
Glucuronate transport in via proton symport Ezetimibe Glucuronide, periplasmatic | Ezetimibe Glucuronide [periplasm] + H+ [periplasm] → Ezetimibe Glucuronide [cytosol] + H+ [cytosol] | several | - | - | -
beta-glucuronidase reaction product export Ezetimibe, periplasmatic | Ezetimibe [cytosol] → Ezetimibe [periplasm] | several | - | - | -
Ezetimibe diffusion extracellular to periplasm | Ezetimibe [extracellular space] ⇌ Ezetimibe [periplasm] | several | - | - | -
formaldehyde diffusion extracellular to periplasm | formaldehyde [extracellular space] ⇌ formaldehyde [periplasm] | several | - | - | -
Free Diffusion, periplasmatic | formaldehyde [periplasm] ⇌ formaldehyde [cytosol] | several | - | - | -
5-Fluorocytosine diffusion extracellular to periplasm | 5-Fluorocytosine [extracellular space] ⇌ 5-Fluorocytosine [periplasm] | several | - | - | -
5-fluorocytosine transport via Faciliated Diffusion, periplasmatic | 5-Fluorocytosine [periplasm] ⇌ 5-Fluorocytosine [cytosol] | several | - | - | -
Fe2+ diffusion extracellular to periplasm | Fe2+ [extracellular space] ⇌ Fe2+ [periplasm] | several | - | - | -
iron (II) transport via ABC system, periplasmatic | ATP [cytosol] + Fe2+ [periplasm] + H2O [cytosol] → ADP [cytosol] + Fe2+ [cytosol] + H+ [cytosol] + phosphate [cytosol] | several | - | - | -
Fe3+ diffusion extracellular to periplasm | Fe3+ [extracellular space] ⇌ Fe3+ [periplasm] | several | - | - | -
iron (III) transport via ABC system, periplasmatic | ATP [cytosol] + Fe3+ [periplasm] + H2O [cytosol] → ADP [cytosol] + Fe3+ [cytosol] + H+ [cytosol] + phosphate [cytosol] | several | 3.6.3.30 | - | -
iron III transport, periplasmatic | Fe3+ [periplasm] → Fe3+ [cytosol] | several | - | - | -
Ferrichrome diffusion extracellular to periplasm | Ferrichrome [extracellular space] ⇌ Ferrichrome [periplasm] | several | - | - | -
Ferrichrome transport via ABC module, periplasmatic | ATP [cytosol] + Ferrichrome [periplasm] + H2O [cytosol] → ADP [cytosol] + Ferrichrome [cytosol] + H+ [cytosol] + phosphate [cytosol] | several | 3.6.3.34 | - | -
Folate secretion, periplasmatic | Folate [cytosol] → Folate [periplasm] | several | - | - | -
Folate diffusion extracellular to periplasm | Folate [extracellular space] ⇌ Folate [periplasm] | several | - | - | -
Formate diffusion extracellular to periplasm | Formate [extracellular space] ⇌ Formate [periplasm] | several | - | - | -
formate transport via diffusion, periplasmatic | Formate [periplasm] ⇌ Formate [cytosol] | several | - | - | -
D-Fructuronate diffusion extracellular to periplasm | D-Fructuronate [extracellular space] ⇌ D-Fructuronate [periplasm] | several | - | - | -
D-fructuronate transport via proton symport, reversible, periplasmatic | D-Fructuronate [periplasm] + H+ [periplasm] ⇌ D-Fructuronate [cytosol] + H+ [cytosol] | several | - | - | -
D-Fructose diffusion extracellular to periplasm | D-Fructose [extracellular space] ⇌ D-Fructose [periplasm] | several | - | - | -
D-fructose transport via PEP:Pyr PTS, periplasmatic | D-Fructose [periplasm] + Phosphoenolpyruvate [cytosol] → D-Fructose 1-phosphate [cytosol] + Pyruvate [cytosol] | several | - | - | -
L-Fucose 1-phosphate diffusion extracellular to periplasm | L-Fucose 1-phosphate [extracellular space] ⇌ L-Fucose 1-phosphate [periplasm] | several | - | - | -
Fucose 1-phosphate transport via phosphate antiport, periplasmatic | L-Fucose 1-phosphate [periplasm] + 2 phosphate [cytosol] ⇌ L-Fucose 1-phosphate [cytosol] + 2 phosphate [periplasm] | several | - | - | -
Fumarate diffusion extracellular to periplasm | Fumarate [extracellular space] ⇌ Fumarate [periplasm] | several | - | - | -
Fumarate transport via proton symport (2 H), periplasmatic | Fumarate [periplasm] + 2 H+ [periplasm] → Fumarate [cytosol] + 2 H+ [cytosol] | several | - | - | -
Fumarate transport via diffusion, periplasmatic | Fumarate [cytosol] ⇌ Fumarate [periplasm] | several | - | - | -
fumarate irreversible transport via symport, periplasmatic | Fumarate [periplasm] + H+ [periplasm] → Fumarate [cytosol] + H+ [cytosol] | several | - | - | -
fluvstatin-glucuronide diffusion extracellular to periplasm | fluvstatin-glucuronide [extracellular space] ⇌ fluvstatin-glucuronide [periplasm] | several | - | - | -
Glucuronate transport in via proton symport fluvstatin-glucuronide, periplasmatic | fluvstatin-glucuronide [periplasm] + H+ [periplasm] → fluvstatin-glucuronide [cytosol] + H+ [cytosol] | several | - | - | -
des-isopropyl-dihydro-fluvastatin-tetranor-glucuronide diffusion extracellular to periplasm | des-isopropyl-dihydro-fluvastatin-tetranor-glucuronide [extracellular space] ⇌ des-isopropyl-dihydro-fluvastatin-tetranor-glucuronide [periplasm] | several | - | - | -
Glucuronate transport in via proton symport des-isopropyl-dihydro-fluvastatin-tetranor-glucuronide, periplasmatic | des-isopropyl-dihydro-fluvastatin-tetranor-glucuronide [periplasm] + H+ [periplasm] → des-isopropyl-dihydro-fluvastatin-tetranor-glucuronide [cytosol] + H+ [cytosol] | several | - | - | -
beta-glucuronidase reaction product export des-isopropyl-dihydro-fluvastatin-tetranor, periplasmatic | des-isopropyl-dihydro-fluvastatin-tetranor [cytosol] → des-isopropyl-dihydro-fluvastatin-tetranor [periplasm] | several | - | - | -
des-isopropyl-dihydro-fluvastatin-tetranor diffusion extracellular to periplasm | des-isopropyl-dihydro-fluvastatin-tetranor [extracellular space] ⇌ des-isopropyl-dihydro-fluvastatin-tetranor [periplasm] | several | - | - | -
beta-glucuronidase reaction product export fluvastatin, periplasmatic | fluvastatin [cytosol] → fluvastatin [periplasm] | several | - | - | -
fluvastatin diffusion extracellular to periplasm | fluvastatin [extracellular space] ⇌ fluvastatin [periplasm] | several | - | - | -
D-Glucose 6-phosphate diffusion extracellular to periplasm | D-Glucose 6-phosphate [extracellular space] ⇌ D-Glucose 6-phosphate [periplasm] | several | - | - | -
Glucose-6-phosphate transport via phosphate antiport, periplasmatic | D-Glucose 6-phosphate [periplasm] + 2 phosphate [cytosol] → D-Glucose 6-phosphate [cytosol] + 2 phosphate [periplasm] | several | - | - | -
D-Galactonate diffusion extracellular to periplasm | D-Galactonate [extracellular space] ⇌ D-Galactonate [periplasm] | several | - | - | -
D-galactonate transport via proton symport, reversible, periplasmatic | D-Galactonate [periplasm] + H+ [periplasm] ⇌ D-Galactonate [cytosol] + H+ [cytosol] | several | - | - | -
D-Galactarate diffusion extracellular to periplasm | D-Galactarate [extracellular space] ⇌ D-Galactarate [periplasm] | several | - | - | -
galactarate transport in via proton symport, periplasmatic | D-Galactarate [periplasm] + H+ [periplasm] ⇌ D-Galactarate [cytosol] + H+ [cytosol] | several | - | - | -
galactitol diffusion extracellular to periplasm | galactitol [extracellular space] ⇌ galactitol [periplasm] | several | - | - | -
Galactitol transport via PEP:Pyr PTS, periplasmatic | galactitol [periplasm] + Phosphoenolpyruvate [cytosol] → Galactitol 1-phosphate [cytosol] + Pyruvate [cytosol] | several | - | - | -
galacturonate transport in via proton symport, periplasmatic | D-Galacturonate [cytosol] + H+ [cytosol] ⇌ D-Galacturonate [periplasm] + H+ [periplasm] | several | - | - | -
D-Galacturonate diffusion extracellular to periplasm | D-Galacturonate [extracellular space] ⇌ D-Galacturonate [periplasm] | several | - | - | -
D-Galactose diffusion extracellular to periplasm | D-Galactose [extracellular space] ⇌ D-Galactose [periplasm] | several | - | - | -
D-galactose transport via ABC system, periplasmatic | ATP [cytosol] + D-Galactose [periplasm] + H2O [cytosol] → ADP [cytosol] + D-Galactose [cytosol] + H+ [cytosol] + phosphate [cytosol] | several | 3.6.3.17 | - | -
Galactose Transport (Uniport), periplasmatic | D-Galactose [periplasm] ⇌ D-Galactose [cytosol] | several | - | - | -
D-Galactose Transport via Proton Symport, periplasmatic | D-Galactose [periplasm] + 2 H+ [periplasm] → D-Galactose [cytosol] + 2 H+ [cytosol] | several | - | - | -
D-Glucosamine diffusion extracellular to periplasm | D-Glucosamine [extracellular space] ⇌ D-Glucosamine [periplasm] | several | - | - | -
D-glucosamine transport via PEP:Pyr PTS, periplasmatic | D-Glucosamine [periplasm] + Phosphoenolpyruvate [cytosol] → D-Glucosamine 6-phosphate [cytosol] + Pyruvate [cytosol] | several | - | - | -
gamma-butyrobetaine transport, periplasmatic | gamma-butyrobetaine [cytosol] → gamma-butyrobetaine [periplasm] | several | - | - | -
Glycocholate diffusion extracellular to periplasm | glycocholate [extracellular space] ⇌ glycocholate [periplasm] | several | - | - | -
glucuronide-conjugate of 3-methoxy-acetaminophen diffusion extracellular to periplasm | glucuronide-conjugate of 3-methoxy-acetaminophen [extracellular space] ⇌ glucuronide-conjugate of 3-methoxy-acetaminophen [periplasm] | several | - | - | -
Glucuronate transport in via proton symport glucuronide-conjugate of 3-methoxy-acetaminophen, periplasmatic | glucuronide-conjugate of 3-methoxy-acetaminophen [periplasm] + H+ [periplasm] → glucuronide-conjugate of 3-methoxy-acetaminophen [cytosol] + H+ [cytosol] | several | - | - | -
D-gluconate diffusion extracellular to periplasm | D-gluconate [extracellular space] ⇌ D-gluconate [periplasm] | several | - | - | -
D-gluconate transport via proton symport, reversible, periplasmatic | D-gluconate [periplasm] + H+ [periplasm] ⇌ D-gluconate [cytosol] + H+ [cytosol] | several | - | - | -
D-glucarate(2-) diffusion extracellular to periplasm | D-glucarate(2-) [extracellular space] ⇌ D-glucarate(2-) [periplasm] | several | - | - | -
glucarate transport in via proton symport, periplasmatic | D-glucarate(2-) [periplasm] + H+ [periplasm] ⇌ D-glucarate(2-) [cytosol] + H+ [cytosol] | several | - | - | -
D-glucuronate diffusion extracellular to periplasm | D-glucuronate [extracellular space] ⇌ D-glucuronate [periplasm] | several | - | - | -
glucuronate transport in via proton symport, periplasmatic | D-glucuronate [periplasm] + H+ [periplasm] ⇌ D-glucuronate [cytosol] + H+ [cytosol] | several | - | - | -
D-glucose diffusion extracellular to periplasm | D-glucose [extracellular space] ⇌ D-glucose [periplasm] | several | - | - | -
D-glucose transport via ABC system, periplasmatic | ATP [cytosol] + D-glucose [periplasm] + H2O [cytosol] → ADP [cytosol] + D-glucose [cytosol] + H+ [cytosol] + phosphate [cytosol] | several | 3.6.3.17 | - | -
D-glucose transport via PEP:Pyr PTS, periplasmatic | D-glucose [periplasm] + Phosphoenolpyruvate [cytosol] → D-Glucose 6-phosphate [cytosol] + Pyruvate [cytosol] | several | - | - | -
L-glutamine diffusion extracellular to periplasm | L-glutamine [extracellular space] ⇌ L-glutamine [periplasm] | several | - | - | -
L-glutamine transport via ABC system, periplasmatic | ATP [cytosol] + L-glutamine [periplasm] + H2O [cytosol] → ADP [cytosol] + L-glutamine [cytosol] + H+ [cytosol] + phosphate [cytosol] | several | 3.6.3.21 | - | -
L-glutamine reversible transport via proton symport, periplasmatic | L-glutamine [periplasm] + H+ [periplasm] ⇌ L-glutamine [cytosol] + H+ [cytosol] | several | - | - | -
Galantamine Glucuronide diffusion extracellular to periplasm | Galantamine Glucuronide [extracellular space] ⇌ Galantamine Glucuronide [periplasm] | several | - | - | -
Glucuronate transport in via proton symport Galantamine Glucuronide, periplasmatic | Galantamine Glucuronide [periplasm] + H+ [periplasm] → Galantamine Glucuronide [cytosol] + H+ [cytosol] | several | - | - | -
beta-glucuronidase reaction product export Galantamine, periplasmatic | Galantamine [cytosol] → Galantamine [periplasm] | several | - | - | -
Galantamine diffusion extracellular to periplasm | Galantamine [extracellular space] ⇌ Galantamine [periplasm] | several | - | - | -
L-glutamate diffusion extracellular to periplasm | L-glutamate [extracellular space] ⇌ L-glutamate [periplasm] | several | - | - | -
L-glutamate transport via ABC system, periplasmatic | ATP [cytosol] + L-glutamate [periplasm] + H2O [cytosol] → ADP [cytosol] + L-glutamate [cytosol] + H+ [cytosol] + phosphate [cytosol] | several | 3.6.3.21 | - | -
L-glutamate transport in via proton symport, periplasmatic | L-glutamate [periplasm] + H+ [periplasm] → L-glutamate [cytosol] + H+ [cytosol] | several | - | - | -
Major Facilitator (Mfs) Tcdb:2.A.18.6.3, periplasmatic | L-glutamate [periplasm] + Sodium [periplasm] → L-glutamate [cytosol] + Sodium [cytosol] | several | - | - | -
Glycyl-L-asparagine diffusion extracellular to periplasm | Glycyl-L-asparagine [extracellular space] ⇌ Glycyl-L-asparagine [periplasm] | several | - | - | -
Glycyl-L-asparagine transport via ABC system, periplasmatic | ATP [cytosol] + Glycyl-L-asparagine [periplasm] + H2O [cytosol] → ADP [cytosol] + Glycyl-L-asparagine [cytosol] + H+ [cytosol] + phosphate [cytosol] | several | - | - | -
Glycyl-L-aspartate diffusion extracellular to periplasm | Glycyl-L-aspartate [extracellular space] ⇌ Glycyl-L-aspartate [periplasm] | several | - | - | -
Glycyl-L-aspartate transport via ABC system, periplasmatic | ATP [cytosol] + Glycyl-L-aspartate [periplasm] + H2O [cytosol] → ADP [cytosol] + Glycyl-L-aspartate [cytosol] + H+ [cytosol] + phosphate [cytosol] | several | - | - | -
glycine betaine diffusion extracellular to periplasm | glycine betaine [extracellular space] ⇌ glycine betaine [periplasm] | several | - | - | -
Glycine betaine transport via ABC system, periplasmatic | ATP [cytosol] + glycine betaine [periplasm] + H2O [cytosol] → ADP [cytosol] + glycine betaine [cytosol] + H+ [cytosol] + phosphate [cytosol] | several | - | - | -
Glycine betaine transport via proton symport, reversible, periplasmatic | glycine betaine [periplasm] + H+ [periplasm] ⇌ glycine betaine [cytosol] + H+ [cytosol] | several | - | - | -
Glycerol 3-phosphate diffusion extracellular to periplasm | Glycerol 3-phosphate [extracellular space] ⇌ Glycerol 3-phosphate [periplasm] | several | - | - | -

Subsystem: Transport, periplasmatic